One subsystem of output (mishakula-group/BioEMMA_article), a genome-scale metabolic model of an organism or community that the file does not name: 7 reactions and 3 genes.

reaction | equation | compartment | EC | gene rule | PMID
glycerol-3-phosphate dehydrogenase (menaquinone 7) | Glycerol-3-phosphate + Menaquinone 7 → Glycerone-phosphate + mql7 | cytosol | 1.1.5.3 | BJKHBEAE_01064 and BJKHBEAE_01065 and BJKHBEAE_01066 | -
sn-glycerol 3-phosphate:ubiquinone-8 oxidoreductase | Glycerol-3-phosphate + Ubiquinone-8 → Glycerone-phosphate + Ubiquinol-8 | cytosol | 1.1.5.3 | BJKHBEAE_01064 and BJKHBEAE_01065 and BJKHBEAE_01066 | -
glycerol-3-phosphate dehydrogenase (menaquinone-8) | Glycerol-3-phosphate + Menaquinone 8 → Glycerone-phosphate + Menaquinol 8 | cytosol | 1.1.5.3 | BJKHBEAE_01064 and BJKHBEAE_01065 and BJKHBEAE_01066 | -
anaerobic glycerol-3-phosphate dehydrogenase | Glycerol-3-phosphate + 2-Demethylmenaquinone 8 → Glycerone-phosphate + 2-Demethylmenaquinol 8 | cytosol | 1.1.5.3 | BJKHBEAE_01064 and BJKHBEAE_01065 and BJKHBEAE_01066 | -
glycerol-3-phosphate dehydrogenase (methylmenaquinone 7) | Glycerol-3-phosphate + methylmenaquinone 7 → Glycerone-phosphate + methymenaquinol 7 | cytosol | 1.1.5.3 | BJKHBEAE_01064 and BJKHBEAE_01065 and BJKHBEAE_01066 | -
sn-glycerol 3-phosphate:ubiquinone oxidoreductase | Glycerol-3-phosphate + Q → Glycerone-phosphate + QH2 | cytosol | 1.1.5.3 | BJKHBEAE_01064 and BJKHBEAE_01065 and BJKHBEAE_01066 | -
sn-glycerol 3-phosphate:quinone oxidoreductase | Glycerol-3-phosphate + Chinone → Glycerone-phosphate + Quinol | cytosol | 1.1.5.3 | BJKHBEAE_01064 and BJKHBEAE_01065 and BJKHBEAE_01066 | -

Subsystem: glycerol-3-phosphate to hydrogen peroxide electron transport